AGORA2 Salmonella enterica subsp enterica serovar Enteritidis str 635290 58: Nucleotide salvage pathway
Organism: Salmonella enterica subsp enterica serovar Enteritidis str 635290 58
4 reactions and 4 genes.

reaction | equation | compartment | EC | gene rule | PMID
Adenine Phosphoribosyltransferase | Adenine + 5-Phospho-alpha-D-ribose 1-diphosphate -> AMP + Diphosphate | cytosol | 2.4.2.7, 2.4.2.8 | SEEE9058_RS44760 | -
Guanine Phosphoribosyltransferase | Guanine + 5-Phospho-alpha-D-ribose 1-diphosphate -> GMP + Diphosphate | cytosol | 2.4.2.22, 2.4.2.7, 2.4.2.8 | SEEE9058_RS34260 or SEEE9058_RS42015 | -
Hypoxanthine Phosphoribosyltransferase (Hypoxanthine) | Hypoxanthine + 5-Phospho-alpha-D-ribose 1-diphosphate -> IMP + Diphosphate | cytosol | 2.4.2.8 | SEEE9058_RS34260 | -
uracil phosphoribosyltransferase | 5-Phospho-alpha-D-ribose 1-diphosphate + uracil -> Diphosphate + UMP | cytosol | 2.4.2.9 | SEEE9058_RS36540 and unknown gene | -